Primary amine metabolism in Salmonella enterica subsp enterica serovar Enteritidis str 576709
Subsystem of AGORA2 Salmonella enterica subsp enterica serovar Enteritidis str 576709, a genome-scale metabolic model of Salmonella enterica subsp enterica serovar Enteritidis str 576709, version 2.01. It holds 3 reactions and 3 genes.

reaction | equation | compartment | EC | gene rule | PMID
OPMNHL: Octopamine hydro-lyase (deaminating) | p-Hydroxyphenylethanolamine <=> (4-hydroxyphenyl)acetaldehyde + Ammonium | cytosol | - | WP_001530644.1 or SEEE6709_RS34055 | -
FTMAORi: NADH:trimethylamine-N-oxide oxidoreductase, irreversible | Flavin adenine dinucleotide oxidized + Water + trimethylamine => Flavin adenine dinucleotide reduced + proton + Trimethylamine N-oxide | cytosol | - | SEEE6709_RS24260 | -
NTMAORi: NADH:trimethylamine-N-oxide oxidorductase, irreversible | 2 proton + Nicotinamide adenine dinucleotide - reduced + Trimethylamine N-oxide => Water + Nicotinamide adenine dinucleotide + trimethylamine | cytosol | - | SEEE6709_RS24260 | -